One subsystem of AGORA 1.03 Clostridium glycolicum ATCC 14880 = DSM 1288, a genome-scale metabolic model of Clostridium glycolicum ATCC 14880 = DSM 1288: 10 reactions and 14 genes.

1. 2-Hydroxybutyrate:NAD+ Oxidoreductase, EC 1.1.1.27
   2-Hydroxybutyrate + NAD+ ⇌ 2-Oxobutanoate + H+ + NADH  (cytosol)
   Genes: g.207085.CDS.1979 or g.207085.CDS.1283

2. 2-Oxobutanoate formate lyase, EC 2.3.1, 2.3.1.54
   2-Oxobutanoate + CoA → Formate + Propanoyl-CoA  (cytosol)
   Genes: g.207085.CDS.2818 or g.207085.CDS.1857 or g.207085.CDS.3796 or g.207085.CDS.714 or g.207085.CDS.2255 or g.207085.CDS.3371

3. Phosphate acetyltransferase, EC 2.3.1.222, 2.3.1.8
   phosphate + Propanoyl-CoA → CoA + Propanoyl phosphate  (cytosol)

4. Propionate kinase, EC 2.7.2.15
   ADP + Propanoyl phosphate ⇌ ATP + propionate  (cytosol)
   Genes: g.207085.CDS.2097

5. S 2 Methyl 3 oxopropanoyl CoA pyruvate carboxyltransferase
   (S)-methylmalonyl-CoA(5-) + pyruvate ⇌ Oxaloacetate + Propanoyl-CoA  (cytosol)
   Genes: g.207085.CDS.3433

6. Malonyl CoA pyruvate carboxytransferase
   Malonyl-CoA + pyruvate ⇌ Acetyl-CoA + Oxaloacetate  (cytosol)
   Genes: g.207085.CDS.3433

7. Methylmalonyl-CoA mutase
   Succinyl-CoA ⇌ (R)-methylmalonyl-CoA(5-)  (cytosol)
   Genes: g.207085.CDS.2787

8. methylmalonyl-CoA epimerase, EC 5.1.99.1
   (R)-methylmalonyl-CoA(5-) ⇌ (S)-methylmalonyl-CoA(5-)  (cytosol)
   Genes: g.207085.CDS.2557

9. (S)-Methylmalonyl-CoA hydrolase
   H2O + (S)-methylmalonyl-CoA(5-) → Methylmalonate + CoA + H+  (cytosol)
   Genes: g.207085.CDS.367

10. 3-Oxopropanoate:NADP+ oxidoreductase (decarboxylating, CoA-acetylating)
   CoA + 3-oxopropanoate + NADP+ ⇌ H+ + Malonyl-CoA + NADPH  (cytosol)
   Genes: g.207085.CDS.3135

Genes: g.207085.CDS.1979, g.207085.CDS.1283, g.207085.CDS.3433, g.207085.CDS.367, g.207085.CDS.2557, g.207085.CDS.2787, g.207085.CDS.3135, g.207085.CDS.2818, g.207085.CDS.1857, g.207085.CDS.3796, g.207085.CDS.714, g.207085.CDS.2255, g.207085.CDS.3371, g.207085.CDS.2097

Subsystem: Propanoate metabolism